Glycerophospholipid metabolism - Mycoplasma capricolum subsp. capripneumoniae 9231-Abomsa
KEGG pathway mcac00564
Organism: Mycoplasma capricolum subsp. capripneumoniae 9231-Abomsa (Prokaryotes > Bacteria > Mycoplasmatota > Mycoplasma)
Projected from a reference pathway through KEGG orthologs, so not all of it need apply to this organism.
Class: Metabolism > Lipid metabolism

[Reactions]
Phosphatidate => CDP-diacylglycerol. CTP + Phosphatidate <=> Diphosphate + CDP-diacylglycerol (R01799, EC 2.7.7.41). Catalysed by phosphatidate cytidylyltransferase: cdsA (MCCP01_0411).
sn-Glycero-3-phosphocholine => sn-Glycerol 3-phosphate + Choline. sn-Glycero-3-phosphocholine + H2O <=> Choline + sn-Glycerol 3-phosphate (R01030, EC 3.1.4.46). Catalysed by glycerophosphoryl diester phosphodiesterase: glpQ (MCCP01_0167).
sn-Glycerol 3-phosphate <=> Glycerone phosphate. sn-Glycerol 3-phosphate + NAD+ <=> Glycerone phosphate + NADH + H+ (R00842, EC 1.1.1.94). Catalysed by glycerol-3-phosphate dehydrogenase (NAD(P)+): gpsA (MCCP01_0642).
1-Acyl-sn-glycerol 3-phosphate => Phosphatidate. Phosphatidate + CoA <=> 1-Acyl-sn-glycerol 3-phosphate + Acyl-CoA (R02241, EC 2.3.1.51). Catalysed by 1-acyl-sn-glycerol-3-phosphate acyltransferase: plsC (MCCP01_0487).
sn-Glycerol 3-phosphate <=> Glycerone phosphate. sn-Glycerol 3-phosphate + NADP+ <=> Glycerone phosphate + NADPH + H+ (R00844, EC 1.1.1.94). Catalysed by glycerol-3-phosphate dehydrogenase (NAD(P)+): gpsA.
sn-Glycerol 3-phosphate <=> Glycerone phosphate. sn-Glycerol 3-phosphate + Oxygen <=> Glycerone phosphate + Hydrogen peroxide (R00846, EC 1.1.3.21). Catalysed by glycerol-3-phosphate oxidase: MCCP01_0274.
sn-Glycerol 3-phosphate => 1-Acyl-sn-glycerol 3-phosphate. Acyl phosphate + sn-Glycerol 3-phosphate <=> 1-Acyl-sn-glycerol 3-phosphate + Orthophosphate (R12241, EC 2.3.1.275). Catalysed by acyl phosphate:glycerol-3-phosphate acyltransferase: plsY (MCCP01_0143).
sn-Glycero-3-phosphoethanolamine => Ethanolamine + sn-Glycerol 3-phosphate. sn-Glycero-3-phosphoethanolamine + H2O <=> Ethanolamine + sn-Glycerol 3-phosphate (R01470, EC 3.1.4.46). Catalysed by glycerophosphoryl diester phosphodiesterase: glpQ.
CDP-diacylglycerol => Phosphatidylglycerophosphate. CDP-diacylglycerol + sn-Glycerol 3-phosphate <=> CMP + Phosphatidylglycerophosphate (R01801, EC 2.7.8.5). Catalysed by CDP-diacylglycerol---glycerol-3-phosphate 3-phosphatidyltransferase: pgsA (MCCP01_0917).
Phosphatidylglycerol => Cardiolipin. 2 Phosphatidylglycerol <=> Cardiolipin + Glycerol (R07390, EC 2.7.8.-). Catalysed by cardiolipin synthase A/B: cls (MCCP01_0178).
